AGORA2 Actinobacillus pleuropneumoniae serovar 2 str S1536: Vitamin A metabolism
Organism: Actinobacillus pleuropneumoniae serovar 2 str S1536
4 reactions and 5 genes.

1. Retinol Dehydrogenase (All-Trans), EC 1.1.1.1, 1.1.1.105
   Nicotinamide adenine dinucleotide + All-trans-Retinol <=> proton + Nicotinamide adenine dinucleotide - reduced + All-trans-Retinal  (cytosol)
   Genes: APPSER2_RS04790 or APPSER2_RS09855

2. Retinol Isomerase (11-Cis), EC 5.2.1.7
   All-trans-Retinol <=> 11-cis-retinol  (cytosol)
   Genes: tpiA

3. Long-Chain-Alcohol O-Fatty-Acyltransferase, EC 2.3.1.75, 2.3.1.76, 2.3.1.135
   Palmitoyl-CoA (n-C16:0CoA) + 11-cis-retinol <=> 11-Cis-Retinyl-Palmitate + Coenzyme A  (cytosol)
   Genes: WP_005600792.1 or APPSER2_RS02925

4. Acyl-CoA:retinol O-acyltransferase
   Acyl coenzyme A + All-trans-Retinol <=> Retinyl Ester + Coenzyme A + proton  (cytosol)
   Genes: APPSER2_RS02925 or WP_005600792.1

Genes: WP_005600792.1, APPSER2_RS02925, APPSER2_RS04790, APPSER2_RS09855, tpiA